A KEGG organism pathway
Organism: Burkholderia multivorans DDS 15A-1 (Prokaryotes > Bacteria > Betaproteobacteria > Burkholderia)
The steps and any description are KEGG's general ones. This genome's genes are matched to them by orthology.

Reaction sequence 1 (genes listed for only part of it)
1. L-Glutamate => 4-Aminobutanoate. Reaction R00261. No gene is listed for this step.
2. 4-Aminobutanoate <=> Succinate semialdehyde. 4-Aminobutanoate + 2-Oxoglutarate <=> Succinate semialdehyde + L-Glutamate (R01648, EC 2.6.1.19). Catalysed by 4-aminobutyrate aminotransferase: gabT (DM80_4743).
3. Succinate semialdehyde => Succinate. Succinate semialdehyde + NAD+ + H2O <=> Succinate + NADH + H+ (R00713, EC 1.2.1.16). Catalysed by succinate-semialdehyde dehydrogenase / glutarate-semialdehyde dehydrogenase: DM80_3389, gabD (DM80_6471), gabD (DM80_4742), gabD (DM80_4397). Alternatively: Succinate semialdehyde + NADP+ + H2O <=> Succinate + NADPH + H+ (R00714, EC 1.2.1.16, 1.2.1.79). Catalysed by succinate-semialdehyde dehydrogenase / glutarate-semialdehyde dehydrogenase: DM80_3389, gabD.

Further reactions
* L-Glutamate <=> Ammonia + 2-Oxoglutarate. L-Glutamate + NAD+ + H2O <=> 2-Oxoglutarate + Ammonia + NADH + H+ (R00243, EC 1.4.1.2, 1.4.1.3). Catalysed by glutamate dehydrogenase (NAD(P)+): DM80_1003; glutamate dehydrogenase: DM80_5317.
* L-Glutamate <=> Ammonia + 2-Oxoglutarate. L-Glutamate + NADP+ + H2O <=> 2-Oxoglutarate + Ammonia + NADPH + H+ (R00248, EC 1.4.1.13, 1.4.1.3). Catalysed by glutamate dehydrogenase (NAD(P)+): DM80_1003; glutamate synthase (NADPH) large chain: DM80_1275; glutamate synthase (NADPH) small chain: gltD (DM80_1274).
* L-Glutamine + 2-Oxoglutarate => L-Glutamate. 2 L-Glutamate + NADP+ <=> L-Glutamine + 2-Oxoglutarate + NADPH + H+ (R00114, EC 1.4.1.13). Catalysed by glutamate synthase (NADPH) large chain: DM80_1275; glutamate synthase (NADPH) small chain: gltD.
* L-Glutamate => L-Glutamine. ATP + L-Glutamate + Ammonia <=> ADP + Orthophosphate + L-Glutamine (R00253, EC 6.3.1.2). Catalysed by glutamine synthetase: DM80_1930, DM80_2802, glnA (DM80_2818), DM80_5104.
* L-Glutamine => Ammonia + L-Glutamate. L-Glutamine + H2O <=> L-Glutamate + Ammonia (R00256, EC 3.5.1.2, 6.3.5.5). Catalysed by glutaminase: glsA (DM80_5057); carbamoyl-phosphate synthase large subunit: carB (DM80_361); carbamoyl-phosphate synthase small subunit: carA (DM80_363).
* L-Glutamine => Carbamoyl phosphate. 2 ATP + L-Glutamine + HCO3- + H2O <=> 2 ADP + Orthophosphate + L-Glutamate + Carbamoyl phosphate (R00575, EC 6.3.5.5). Catalysed by carbamoyl-phosphate synthase large subunit: carB; carbamoyl-phosphate synthase small subunit: carA.
* L-Glutamine => D-Glucosamine 6-phosphate. L-Glutamine + D-Fructose 6-phosphate <=> L-Glutamate + D-Glucosamine 6-phosphate (R00768, EC 2.6.1.16). Catalysed by glutamine---fructose-6-phosphate transaminase (isomerizing): glmS (DM80_1941), glmS (DM80_3649), DM80_2093, glmS (DM80_4348).
* L-Glutamine => 5-Phosphoribosylamine. 5-Phosphoribosylamine + Diphosphate + L-Glutamate <=> L-Glutamine + 5-Phospho-alpha-D-ribose 1-diphosphate + H2O (R01072, EC 2.4.2.14). Catalysed by amidophosphoribosyltransferase: purF (DM80_3818).
* (S)-1-Pyrroline-5-carboxylate <=> L-Glutamate. (S)-1-Pyrroline-5-carboxylate + NAD+ + 2 H2O <=> L-Glutamate + NADH + H+ (R00707, EC 1.2.1.88). Catalysed by RHH-type transcriptional regulator, proline utilization regulon repressor / proline dehydrogenase / delta 1-pyrroline-5-carboxylate dehydrogenase: DM80_1579.
* (S)-1-Pyrroline-5-carboxylate <=> L-Glutamate. (S)-1-Pyrroline-5-carboxylate + NADP+ + 2 H2O <=> L-Glutamate + NADPH + H+ (R00708, EC 1.2.1.88). Catalysed by RHH-type transcriptional regulator, proline utilization regulon repressor / proline dehydrogenase / delta 1-pyrroline-5-carboxylate dehydrogenase: DM80_1579.
* L-Alanine <=> Pyruvate. L-Alanine + 2-Oxoglutarate <=> Pyruvate + L-Glutamate (R00258, EC 2.6.1.2). Catalysed by alanine-synthesizing transaminase: DM80_3171.
* Pyruvate => L-Alanine. L-Alanine + NAD+ + H2O <=> Pyruvate + Ammonia + NADH + H+ (R00396, EC 1.4.1.1). Catalysed by alanine dehydrogenase: ald (DM80_3548).
* L-Aspartate => Oxaloacetate. L-Aspartate + H2O + Oxygen <=> Oxaloacetate + Ammonia + Hydrogen peroxide (R00357, EC 1.4.3.16). Catalysed by L-aspartate oxidase: nadB (DM80_2458).
* L-Asparagine => L-Aspartate. L-Asparagine + H2O <=> L-Aspartate + Ammonia (R00485, EC 3.5.1.1). Catalysed by L-asparaginase: DM80_3145; L-asparaginase / beta-aspartyl-peptidase: iaaA (DM80_3593).
* L-Aspartate <=> L-Asparagine. ATP + L-Aspartate + L-Glutamine + H2O <=> AMP + Diphosphate + L-Asparagine + L-Glutamate (R00578, EC 6.3.5.4). Catalysed by asparagine synthase (glutamine-hydrolysing): asnB (DM80_2572), asnB (DM80_5135).
* L-Aspartate => N6-(1,2-Dicarboxyethyl)-AMP. GTP + IMP + L-Aspartate <=> GDP + Orthophosphate + N6-(1,2-Dicarboxyethyl)-AMP (R01135, EC 6.3.4.4). Catalysed by adenylosuccinate synthase: purA (DM80_3226), purA (DM80_5534).
* N6-(1,2-Dicarboxyethyl)-AMP => Fumarate. N6-(1,2-Dicarboxyethyl)-AMP <=> Fumarate + AMP (R01083, EC 4.3.2.2). Catalysed by adenylosuccinate lyase: purB (DM80_1005).
* L-Aspartate => N-Carbamoyl-L-aspartate. Carbamoyl phosphate + L-Aspartate <=> Orthophosphate + N-Carbamoyl-L-aspartate (R01397, EC 2.1.3.2). Catalysed by aspartate carbamoyltransferase catalytic subunit: pyrB (DM80_820), pyrB (DM80_5182).
* L-Aspartate => N-(L-Arginino)succinate. ATP + L-Citrulline + L-Aspartate <=> AMP + Diphosphate + N-(L-Arginino)succinate (R01954, EC 6.3.4.5). Catalysed by argininosuccinate synthase: argG (DM80_4188).
* N-(L-Arginino)succinate => Fumarate. N-(L-Arginino)succinate <=> Fumarate + L-Arginine (R01086, EC 4.3.2.1). Catalysed by argininosuccinate lyase: argH (DM80_2535).

Compounds on the reference map, across all species
Ammonia; Pyruvate; L-Glutamate; 2-Oxoglutarate; Oxaloacetate; L-Alanine; Succinate; L-Aspartate; L-Glutamine; Fumarate; L-Asparagine; Citrate; Carbamoyl phosphate; Succinate semialdehyde; 4-Aminobutanoate; D-Glucosamine 6-phosphate; D-Aspartate; N-Carbamoyl-L-aspartate; 2-Oxoglutaramate; N-Acetyl-L-aspartate; 2-Oxosuccinamate; 5-Phosphoribosylamine; N-(L-Arginino)succinate; N6-(1,2-Dicarboxyethyl)-AMP; (S)-1-Pyrroline-5-carboxylate; N-Acetylaspartylglutamate; beta-Citryl-L-glutamate; N-Acetylaspartylglutamylglutamate

This pathway is Alanine, aspartate and glutamate metabolism - Burkholderia multivorans DDS 15A-1.
KEGG pathway bmk00250
Class: Metabolism > Amino acid metabolism

Related pathways
* Glycolysis / Gluconeogenesis; Citrate cycle (TCA cycle); Arginine biosynthesis; Purine metabolism; Pyrimidine metabolism; Glycine, serine and threonine metabolism; Monobactam biosynthesis; Lysine biosynthesis; Arginine and proline metabolism; Histidine metabolism; beta-Alanine metabolism; Cyanoamino acid metabolism; D-Amino acid metabolism; Glutathione metabolism; Amino sugar and nucleotide sugar metabolism; Pyruvate metabolism; Glyoxylate and dicarboxylate metabolism; Butanoate metabolism; C5-Branched dibasic acid metabolism; Nicotinate and nicotinamide metabolism; Pantothenate and CoA biosynthesis; Porphyrin metabolism; Nitrogen metabolism
